fatty acid beta-oxidation II (peroxisome) in Prevotella multiformis
Subsystem of 282402.5 (emmamglass/ProbioticsAndWomensHealth), a genome-scale metabolic model of Prevotella multiformis. It holds 3 reactions and 2 genes.
The model file names no subsystems; reactions are grouped by the subsystem or pathway that their identifiers have in BiGG, VMH, KEGG or MetaCyc, so a group may be only a fragment of its pathway.
Identifiers like ctc:CTC_01387 are KEGG genes, often of other species, which seem to stand in for this genome's matching genes.

reaction | equation | compartment | EC | gene rule | PMID
rxn35693_c: Acyl-Coa Oxidase | Hexanoyl-CoA + O2 => (2E)-Hexenoyl-CoA + H2O2 | cytosol | 1.3.3.6 | ctc:CTC_01387 or lbi:LEPBI_I1259 | -
rxn35692_c: Acyl-Coa Oxidase | Myristoyl-CoA + O2 => (2E)-Tetradecenoyl-CoA + H2O2 | cytosol | 1.3.3.6 | lbi:LEPBI_I1259 | -
rxn35691_c: Acyl-Coa Oxidase | O2 + Palmitoyl-CoA => (2E)-Hexadecenoyl-CoA + H2O2 | cytosol | 1.3.3.6 | lbi:LEPBI_I1259 | -